pyrimidine deoxyribonucleotides de novo biosynthesis III in an organism or community that the file does not name
Subsystem of filtered-Reactions.tbl (DriesClose/Validation-PaRMMoSaHN), a genome-scale metabolic model of an organism or community that the file does not name. It holds 36 reactions and 23 genes.

1. ATP phosphohydrolase (protein-secreting) (rxn00062_c0), EC 7.1.2.2, 3.6.3.14
   H2O + ATP => Phosphate + H+ + ADP  (cytosol)
   Genes: (KDHFCO_10065 and KDHFCO_10075) or KDHFCO_01420 or KDHFCO_01425 or KDHFCO_01725 or KDHFCO_01730 or KDHFCO_06260 or KDHFCO_06265 or KDHFCO_06510 or KDHFCO_08035 or KDHFCO_08250 or KDHFCO_08415 or KDHFCO_09605 or KDHFCO_09630 or KDHFCO_09810 or KDHFCO_09815 or KDHFCO_10050 or KDHFCO_10265

2. NAD+ phosphohydrolase (rxn00076_c0), EC 3.6.1.23, 3.6.1.9, 3.6.1.19
   H2O + NAD => 2 H+ + AMP + Nicotinamide ribonucleotide  (cytosol)
   Genes: KDHFCO_01010

3. UTP phosphohydrolase (rxn00120_c0), EC 3.6.1.15
   H2O + UTP => Phosphate + H+ + UDP  (cytosol)
   Genes: KDHFCO_08035

4. FAD nucleotidohydrolase (rxn00121_c0), EC 3.6.1.23, 3.6.1.9, 3.6.1.19
   H2O + FAD => 2 H+ + AMP + FMN  (cytosol)
   Genes: KDHFCO_01010

5. UDP-glucose glucophosphohydrolase (rxn00212_c0), EC 3.6.1.23, 3.6.1.9, 3.6.1.19
   H2O + UDP-glucose => 2 H+ + UMP + Glucose-1-phosphate  (cytosol)
   Genes: KDHFCO_01010

6. GTP phosphohydrolase (vesicle-releasing) (rxn00241_c0), EC 3.6.1.15
   H2O + GTP => Phosphate + H+ + GDP  (cytosol)
   Genes: KDHFCO_08035

7. GTP diphosphohydrolase (diphosphate-forming) (rxn00301_c0), EC 3.6.1.23, 3.6.1.9, 3.6.1.19
   H2O + GTP => PPi + 2 H+ + GMP  (cytosol)
   Genes: KDHFCO_01010

8. 3'-phosphoadenylyl-sulfate sulfohydrolase (rxn00359_c0), EC 3.6.1.23, 3.6.1.9, 3.6.1.19
   H2O + 3-phosphoadenylylsulfate => 2 H+ + Adenosine 3-5-bisphosphate + Sulfate  (cytosol)
   Genes: KDHFCO_01010

9. CTP phosphohydrolase (rxn00408_c0), EC 3.6.1.15
   H2O + CTP => Phosphate + H+ + CDP  (cytosol)
   Genes: KDHFCO_08035

10. 2'-Deoxycytidine diphosphate:oxidized-thioredoxin 2'-oxidoreductase (rxn06076_c0), EC 1.17.4.1
   CDP + trdrd => H2O + dCDP + trdox  (cytosol)
   Genes: KDHFCO_08005 and KDHFCO_08010

11. 2'-Deoxyribonucleoside diphosphate:oxidized-thioredoxin 2'-oxidoreductase (rxn06641_c0), EC 1.17.4.1
   H2O + trdox + 2'-Deoxyribonucleoside diphosphate <=> trdrd + Ribonucleoside diphosphate  (cytosol)
   Genes: KDHFCO_08005 and KDHFCO_08010

12. 2'-Deoxyadenosine 5'-diphosphate:oxidized-thioredoxin 2'-oxidoreductase (rxn05231_c0), EC 1.17.4.1
   ADP + trdrd => H2O + dADP + trdox  (cytosol)
   Genes: KDHFCO_08005 and KDHFCO_08010

13. 2'-Deoxyguanosine 5'-diphosphate:oxidized-thioredoxin 2'-oxidoreductase (rxn05233_c0), EC 1.17.4.1
   GDP + trdrd => H2O + dGDP + trdox  (cytosol)
   Genes: KDHFCO_08005 and KDHFCO_08010

14. 2'-Deoxyuridine 5'-diphosphate:oxidized-thioredoxin 2'-oxidoreductase (rxn06075_c0), EC 1.17.4.1
   UDP + trdrd => H2O + dUDP + trdox  (cytosol)
   Genes: KDHFCO_08005 and KDHFCO_08010

15. ATP:dUMP phosphotransferase (rxn01517_c0), EC 2.7.4.12, 2.7.4.13, 2.7.4.9
   H+ + ATP + dUMP <=> ADP + dUDP  (cytosol)
   Genes: KDHFCO_02175

16. Thiamin diphosphate phosphohydrolase (rxn00436_c0), EC 3.6.1.15
   H2O + TPP => Phosphate + 2 H+ + Thiamine phosphate  (cytosol)
   Genes: KDHFCO_08035

17. Uridine triphosphate pyrophosphohydrolase (rxn00463_c0), EC 3.6.1.23, 3.6.1.9, 3.6.1.19
   H2O + UTP => PPi + 2 H+ + UMP  (cytosol)
   Genes: KDHFCO_01010

18. ITP phosphohydrolase (rxn00513_c0), EC 3.6.1.15
   H2O + ITP => Phosphate + H+ + IDP  (cytosol)
   Genes: KDHFCO_08035

19. Inosine 5'-triphosphate pyrophosphohydrolase (rxn00514_c0), EC 3.6.1.23, 3.6.1.9, 3.6.1.19
   H2O + ITP => PPi + 2 H+ + IMP  (cytosol)
   Genes: KDHFCO_01010

20. 2'-Deoxyguanosine 5'-triphosphate diphosphohydrolase (rxn01351_c0), EC 3.6.1.23, 3.6.1.9, 3.6.1.19
   H2O + dGTP => PPi + 2 H+ + dGMP  (cytosol)
   Genes: KDHFCO_01010

21. ATP:dTMP phosphotransferase (rxn01513_c0), EC 2.7.4.12, 2.7.4.13, 2.7.4.9
   H+ + ATP + dTMP <=> ADP + dTDP  (cytosol)
   Genes: KDHFCO_02175 or KDHFCO_11165

22. dUTP nucleotidohydrolase (rxn01519_c0), EC 3.6.1.23, 3.6.1.9, 3.6.1.19
   H2O + dUTP => PPi + 2 H+ + dUMP  (cytosol)
   Genes: KDHFCO_01010

23. NTP phosphohydrolase (rxn01666_c0), EC 3.6.1.15
   H2O + NTP => Phosphate + H+ + NDP  (cytosol)
   Genes: KDHFCO_08035

24. dUTP nucleotidohydrolase (rxn01677_c0), EC 3.6.1.15
   H2O + dUTP => Phosphate + H+ + dUDP  (cytosol)
   Genes: KDHFCO_08035

25. XTP pyrophosphohydrolase (rxn01962_c0), EC 3.6.1.23, 3.6.1.9, 3.6.1.19
   H2O + XTP => PPi + 2 H+ + XMP  (cytosol)
   Genes: KDHFCO_01010

26. Deamino-NAD+ nucleotidohydrolase (rxn02154_c0), EC 3.6.1.23, 3.6.1.9, 3.6.1.19
   H2O + Deamido-NAD => 2 H+ + AMP + Nicotinate ribonucleotide  (cytosol)
   Genes: KDHFCO_01010

27. Dephospho-CoA nucleotidohydrolase (rxn02176_c0), EC 3.6.1.23, 3.6.1.9, 3.6.1.19
   H2O + Dephospho-CoA => 2 H+ + AMP + Phosphopantetheine  (cytosol)
   Genes: KDHFCO_01010

28. 2'-Deoxyinosine-5'-triphosphate pyrophosphohydrolase (rxn02518_c0), EC 3.6.1.23, 3.6.1.9, 3.6.1.19
   H2O + dITP => PPi + 2 H+ + dIMP  (cytosol)
   Genes: KDHFCO_01010

29. Dinucleotide nucleotidohydrolase (rxn05763_c0), EC 3.6.1.23, 3.6.1.9, 3.6.1.19
   H2O + Dinucleotide => 2 Mononucleotide  (cytosol)
   Genes: KDHFCO_01010

30. nucleoside-triphosphatase (dITP) (rxn09011_c0), EC 3.6.1.15
   H2O + dITP => Phosphate + H+ + dIDP  (cytosol)
   Genes: KDHFCO_08035

31. nucleoside-triphosphatase (XTP) (rxn09012_c0), EC 3.6.1.15
   H2O + XTP => Phosphate + H+ + XDP  (cytosol)
   Genes: KDHFCO_08035

32. nucleoside triphosphate phosphohydrolase (rxn09516_c0), EC 3.6.1.15
   H2O + dGTP => Phosphate + H+ + dGDP  (cytosol)
   Genes: KDHFCO_08035

33. nucleoside triphosphate phosphohydrolase (rxn10583_c0), EC 3.6.1.15
   H2O + dATP => Phosphate + H+ + dADP  (cytosol)
   Genes: KDHFCO_08035

34. nucleoside triphosphate phosphohydrolase (rxn10584_c0), EC 3.6.1.15
   H2O + dCTP => Phosphate + H+ + dCDP  (cytosol)
   Genes: KDHFCO_08035

35. inosine triphosphate pyrophosphatase (rxn11771_c0), EC 3.6.1.23, 3.6.1.9, 3.6.1.19
   H2O + 6-Thioinosine-5'-triphosphate => PPi + H+ + 6-Thioinosine 5'-monophosphate  (cytosol)
   Genes: KDHFCO_01010

36. NUCLEOSIDE-TRIPHOSPHATASE-RXN (rxn38189_c0), EC 3.6.1.15
   H2O + TTP => Phosphate + H+ + dTDP  (cytosol)
   Genes: KDHFCO_08035